Squalene and cholesterol synthesis in Escherichia coli KTE63
Subsystem of AGORA2 Escherichia coli KTE63, a genome-scale metabolic model of Escherichia coli KTE63, version 2.01. It holds 4 reactions and 7 genes.

- (R)-5-Diphosphomevalonate + ATP -> ADP + CO2 + Isopentenyl diphosphate + phosphate in the cytosol. Diphosphomevalonate Decarboxylase, Cytosol, encoded by WP_000137653.1. MetaNetX MNXR68753.
- Isopentenyl diphosphate <-> Dimethylallyl diphosphate in the cytosol. Isopentenyl-Diphosphate D-Isomerase (EC 5.3.3.2), encoded by A1SY_RS05495 or WP_001192799.1. Rhea 23287; KEGG R01123; MetaNetX MNXR100796.
- Farnesyl diphosphate <-> alpha-Farnesene + Diphosphate in the cytosol. (2E,6E)-farnesyl-diphosphate diphosphate-lyase(alpha-farnesene-forming), encoded by A1SY_RS07915 or WP_001297933.1.
- ATP + (R)-mevalonate -> (R)-5-phosphonatomevalonate(3-) + ADP + H+ in the cytosol. Mevalonate Kinase (ATP) Cytosol, encoded by WP_000559090.1 or WP_001219315.1. MetaNetX MNXR3507.

Genes: WP_000137653.1, A1SY_RS07915, WP_001297933.1, A1SY_RS05495, WP_001192799.1, WP_000559090.1, WP_001219315.1